Cardiolipin Biosynthesis CL(20:2(11Z,14Z)/20:5(5Z,8Z,11Z,14Z,17Z)/18:2(9Z,12Z)/18:4(6Z,9Z,12Z,15Z)) (SMP0337495)

Organism: Mus musculus
Category: Metabolite Pathway / Metabolic

Description
Cardiolipin (CL) is an important component of the inner mitochondrial membrane where it constitutes about 20% of the total lipid composition. It is essential for the optimal function of numerous enzymes that are involved in mitochondrial energy metabolism (Wikipedia). Cardiolipin biosynthesis occurs mainly in the mitochondria, but there also exists an alternative synthesis route for CDP-diacylglycerol that takes place in the endoplasmic reticulum. This second route may supplement this pathway. All membrane-localized enzymes are coloured dark green in the image. First, dihydroxyacetone phosphate (or glycerone phosphate) from glycolysis is used by the cytosolic enzyme glycerol-3-phosphate dehydrogenase [NAD(+)] to synthesize sn-glycerol 3-phosphate. Second, the mitochondrial outer membrane enzyme glycerol-3-phosphate acyltransferase esterifies an acyl-group to the sn-1 position of sn-glycerol 3-phosphate to form 1-acyl-sn-glycerol 3-phosphate (lysophosphatidic acid or LPA). Third, the enzyme 1-acyl-sn-glycerol-3-phosphate acyltransferase converts LPA into phosphatidic acid (PA or 1,2-diacyl-sn-glycerol 3-phosphate) by esterifying an acyl-group to the sn-2 position of the glycerol backbone. PA is then transferred to the inner mitochondrial membrane to continue cardiolipin synthesis. Fourth, magnesium-dependent phosphatidate cytidylyltransferase catalyzes the conversion of PA into CDP-diacylglycerol. Fifth, CDP-diacylglycerol--glycerol-3-phosphate 3-phosphatidyltransferase synthesizes phosphatidylglycerophosphate (PGP). Sixth, phosphatidylglycerophosphatase and protein-tyrosine phosphatase dephosphorylates PGP to form phosphatidylglycerol (PG). Last, cardiolipin synthase catalyzes the synthesis of cardiolipin by transferring a phosphatidyl group from a second CDP-diacylglycerol to PG. It requires a divalent metal cation cofactor.

Reactions among these elements
1. Dihydroxyacetone phosphate + NADH => Glycerol 3-phosphate + NAD; catalyst: Glycerol-3-phosphate dehydrogenase [NAD(+)], cytoplasmic (Gpd1)
2. Eicosadienoyl-CoA + Glycerol 3-phosphate => Coenzyme A + LysoPA(20:2(11Z,14Z)/0:0); catalyst: Glycerol-3-phosphate acyltransferase (Gpam)
3. LysoPA(20:2(11Z,14Z)/0:0) + Eicosapentaenoyl-CoA => Coenzyme A + PA(20:2(11Z,14Z)/20:5(5Z,8Z,11Z,14Z,17Z)); catalyst: 1-Acyl-sn-glycerol-3-phosphate acyltransferase epsilon

Proteins
Glycerol-3-phosphate dehydrogenase [NAD(+)], cytoplasmic (Gpd1, P13707); Glycerol-3-phosphate dehydrogenase [NAD(+)], cytoplasmic (Gpd1, Q5DTS5); 1-Acyl-sn-glycerol-3-phosphate acyltransferase epsilon (Agpat5, Q9D1E8); 1-acyl-sn-glycerol-3-phosphate acyltransferase epsilon (Agpat5, Q8CGN6); Phosphatidate cytidylyltransferase 2 (Cds2, Q99L43); Phosphatidate cytidylyltransferase 2 (Cds2, Q6NSU1); CDP-diacylglycerol--glycerol-3-phosphate 3-phosphatidyltransferase, mitochondrial (Pgs1, Q8BHF7); CDP-diacylglycerol--glycerol-3-phosphate 3-phosphatidyltransferase, mitochondrial (Pgs1, Q8R4R7); Phosphatidylglycerophosphatase and protein-tyrosine phosphatase 1 (Ptpmt1, Q66GT5); Phosphatidylglycerophosphatase and protein-tyrosine phosphatase 1 (Ptpmt1, Q9D622); Glycerol-3-phosphate acyltransferase; Cardiolipin synthase

Genes in the diagram
Gpam, Crls1

Metabolites
Coenzyme A; Cytidine monophosphate; Cytidine triphosphate; Dihydroxyacetone phosphate; Eicosadienoyl-CoA; Eicosapentaenoyl-CoA; Glycerol 3-phosphate; Hydrogen Ion; LysoPA(20:2(11Z,14Z)/0:0); NAD; NADH; PA(20:2(11Z,14Z)/20:5(5Z,8Z,11Z,14Z,17Z)); PG(16:0/16:0); Phosphate; Pyrophosphate; Water

References
PMID 3027100, PMID 3755721, PMID 3015943, PMID 1721057, PMID 16682971, PMID 16141072